Pathway: D-Amino acid metabolism - Bacillus sp. B25(2016b)
KEGG pathway babz00470
Organism: Bacillus sp. B25(2016b) (Prokaryotes > Bacteria > Bacilli > Bacillus)
Genes are placed on KEGG's reference pathway by orthology. The organism may not use every step.
Only part of this genome's gene assignments is listed here.
Class: Metabolism > Metabolism of other amino acids

[Reactions]
D-Ornithine <=> 5-Amino-2-oxopentanoic acid. D-Ornithine + 2-Oxo acid <=> 5-Amino-2-oxopentanoic acid + D-Amino acid (R02459, EC 2.6.1.21). Catalysed by D-alanine transaminase: BAQ53_24535.
D-Arginine <=> 5-Guanidino-2-oxopentanoate. D-Arginine + 2-Oxo acid <=> 5-Guanidino-2-oxopentanoate + D-Amino acid (R02924, EC 2.6.1.21). Catalysed by D-alanine transaminase: BAQ53_24535.
D-Alanine <=> Pyruvate. D-Alanine + 2-Oxoglutarate <=> Pyruvate + D-Glutamate (R01148, EC 2.6.1.21). Catalysed by D-alanine transaminase: BAQ53_24535.
D-Alanine <=> Pyruvate. D-Amino acid + Pyruvate <=> 2-Oxo acid + D-Alanine (R01344, EC 2.6.1.21). Catalysed by D-alanine transaminase: BAQ53_24535.
L-Aspartate <=> D-Aspartate (R00491, EC 5.1.1.13). Catalysed by aspartate racemase: BAQ53_12165.
D-Glutamine => D-Glutamate. D-Glutamine + H2O <=> D-Glutamate + Ammonia (R01579, EC 3.5.1.2). Catalysed by glutaminase: BAQ53_02175.
D-Phenylalanine <=> Phenylpyruvate. D-Phenylalanine + 2-Oxoglutarate <=> Phenylpyruvate + D-Glutamate (R01582, EC 2.6.1.21). Catalysed by D-alanine transaminase: BAQ53_24535.
D-Lysine => 6-Amino-2-oxohexanoate. D-Lysine + 2-Oxo acid <=> 6-Amino-2-oxohexanoate + D-Amino acid (R02851, EC 2.6.1.21). Catalysed by D-alanine transaminase: BAQ53_24535.
